Novobiocin biosynthesis - Acetobacter pasteurianus IFO 3283-26
KEGG pathway apx00401
Organism: Acetobacter pasteurianus IFO 3283-26 (Prokaryotes > Bacteria > Alphaproteobacteria > Acetobacter)
Derived from the reference map by orthology, which does not show that the pathway is active here.
Only part of this genome's gene assignments is listed here.
Class: Metabolism > Biosynthesis of other secondary metabolites

Reactions:
* L-Tyrosine <=> 3-(4-Hydroxyphenyl)pyruvate. L-Tyrosine + 2-Oxoglutarate <=> 3-(4-Hydroxyphenyl)pyruvate + L-Glutamate (R00734, EC 2.6.1.1, 2.6.1.9). Catalysed by aspartate aminotransferase: APA26_19530, APA26_19540, APA26_20750; histidinol-phosphate aminotransferase: APA26_23090.
* Prephenate => 3-(4-Hydroxyphenyl)pyruvate. Prephenate + NAD+ <=> 3-(4-Hydroxyphenyl)pyruvate + CO2 + NADH + H+ (R01728, EC 1.3.1.12). Catalysed by cyclohexadieny/prephenate dehydrogenase: APA26_02020.
